A KEGG organism pathway
Organism: Salmonella enterica subsp. enterica serovar Enteritidis EC20090531 (Prokaryotes > Bacteria > Enterobacteria > Salmonella)
Genes are placed on KEGG's reference pathway by orthology. The organism may not use every step.

Reactions
4-Maleylacetoacetate <=> 4-Fumarylacetoacetate (R03181, EC 5.2.1.2). Catalysed by maleylacetoacetate isomerase: AU40_12275.
Phenylacetaldehyde => Phenylacetic acid. Phenylacetaldehyde + NAD+ + H2O <=> Phenylacetic acid + NADH + H+ (R02536, EC 1.2.1.39). Catalysed by phenylacetaldehyde dehydrogenase: AU40_17030.

The pathway described above: Styrene degradation - Salmonella enterica subsp. enterica serovar Enteritidis EC20090531
KEGG pathway senq00643
Class: Metabolism > Xenobiotics biodegradation and metabolism
